AGORA2 Salmonella enterica subsp enterica serovar Enteritidis str CVM 69 4941: Glycerophospholipid metabolism (part 1 of 2)
Organism: Salmonella enterica subsp enterica serovar Enteritidis str CVM 69 4941
189 reactions and 27 genes.

1. 14-methyl-hexa-decanoyl-ACP[acyl-carrier-protein] transferase (AIHPDCOATA), EC 2.3.1.180
   14-methyl-hexa-decanoyl-ACP + Coenzyme A <-> acyl carrier protein + fa12coa,Anteiso-C17:0 CoA Anteisoheptadecanoyl-CoA  (cytosol)
   Genes: SEEE4941_RS28165

2. 2-methylbutanoyl-CoA[acyl-carrier-protein] transferase (2MBCOATA), EC 2.3.1.180
   2-methylbutanoyl-CoA(4-) + acyl carrier protein <-> 2-methylbutanoyl-ACP,2-methylbutyryl-ACP + Coenzyme A  (cytosol)
   Genes: SEEE4941_RS28165

3. 12-methyl-tetra-decanoyl-ACP[acyl-carrier-protein] transferase (AIPDCOATA), EC 2.3.1.180
   12-methyl-tetra-decanoyl-ACP + Coenzyme A <-> acyl carrier protein + fa4coa,Anteiso-C15:0 CoA Anteisopentadecanoyl-CoA  (cytosol)
   Genes: SEEE4941_RS28165

4. 2-methylpropionyl-CoA[acyl-carrier-protein] transferase (IBCOATA), EC 2.3.1.180
   acyl carrier protein + isobutyryl-CoA(4-) <-> 2-methylpropionyl-ACP,isobutyryl-ACP + Coenzyme A  (cytosol)
   Genes: SEEE4941_RS28165

5. 14-methyl-pentadecanoyl-ACP[acyl-carrier-protein] transferase (IHDCOATA), EC 2.3.1.180
   14-methyl-pentadecanoyl-ACP + Coenzyme A <-> acyl carrier protein + fa6coa,Iso-C16:0 CoA Isohexadecanoyl-CoA  (cytosol)
   Genes: SEEE4941_RS28165

6. 15-methyl-hexa-decanoyl-ACP[acyl-carrier-protein] transferase (IHPDCOATA), EC 2.3.1.180
   15-methyl-hexa-decanoyl-ACP + Coenzyme A <-> acyl carrier protein + fa11coa, Iso-C17:0 CoA Isoheptadecanoyl-CoA  (cytosol)
   Genes: SEEE4941_RS28165

7. 13-methyl-tetra-decanoyl-ACP[acyl-carrier-protein] transferase (IPDCOATA), EC 2.3.1.180
   13-methyl-tetra-decanoyl-ACP + Coenzyme A <-> acyl carrier protein + fa3coa,Iso-C15:0 CoA Isopentadecanoyl-CoA  (cytosol)
   Genes: SEEE4941_RS28165

8. 12-methyl-tridecanoyl-ACP[acyl-carrier-protein] transferase (ITDCOATA), EC 2.3.1.180
   12-methyl-tridecanoyl-ACP + Coenzyme A <-> acyl carrier protein + fa1coa,Iso-C14:0 CoA Isotetradecanoyl-CoA  (cytosol)
   Genes: SEEE4941_RS28165

9. 3-methylbutanoyl-CoA[acyl-carrier-protein] transferase (IVCOATA), EC 2.3.1.180
   acyl carrier protein + Isovaleryl-CoA <-> 3-methylbutanoyl-ACP,isovaleryl-ACP + Coenzyme A  (cytosol)
   Genes: SEEE4941_RS28165

10. hexadecanoyl-ACP[acyl-carrier-protein] transferase (PMTCOATA), EC 2.3.1.180
   Coenzyme A + Palmitoyl-ACP (n-C16:0ACP) <-> acyl carrier protein + Palmitoyl-CoA (n-C16:0CoA)  (cytosol)
   Genes: SEEE4941_RS28165

11. stearyl-ACP[acyl-carrier-protein] transferase (STCOATA), EC 2.3.1.180
   Coenzyme A + Octadecanoyl-ACP (n-C18:0ACP) <-> acyl carrier protein + Stearoyl-CoA (n-C18:0CoA)  (cytosol)
   Genes: SEEE4941_RS28165

12. tetradecanoyl-ACP[acyl-carrier-protein] transferase (TDCOATA), EC 2.3.1.180
   Coenzyme A + Myristoyl-ACP (n-C14:0ACP) <-> acyl carrier protein + Tetradecanoyl-CoA (n-C14:0CoA)  (cytosol)
   Genes: SEEE4941_RS28165

13. myristoyl-1-acylglycerol-3-phosphate O-acyltransferase (ACOAAGPAT140), EC 2.3.1.51
   1-tetradecanoyl-sn-glycerol 3-phosphate + Tetradecanoyl-CoA (n-C14:0CoA) -> Coenzyme A + 1,2-ditetradecanoyl-sn-glycerol 3-phosphate  (cytosol)
   Genes: SEEE4941_RS41240

14. CDP-diacylglycerol synthetase (n-C14:0) (DASYN140), EC 2.7.7.41
   CTP + proton + 1,2-ditetradecanoyl-sn-glycerol 3-phosphate -> CDP-1,2-ditetradecanoylglycerol + Diphosphate  (cytosol)
   Genes: SEEE4941_RS29740

15. CDP-Diacylglycerol pyrophostatase (n-C14:0) (CDAPPA140), EC 3.6.1.26
   CDP-1,2-ditetradecanoylglycerol + Water -> CMP + 2 proton + 1,2-ditetradecanoyl-sn-glycerol 3-phosphate  (cytosol)
   Genes: SEEE4941_RS42095

16. Phosphatidylglycerol synthase (n-C14:0) (PGSA140), EC 2.7.8.5
   CDP-1,2-ditetradecanoylglycerol + Glycerol 3-phosphate -> CMP + proton + Phosphatidylglycerophosphate (ditetradecanoyl, n-C14:0)  (cytosol)
   Genes: SEEE4941_RS29460

17. phosphatidylglycerol phosphate phosphatase (n-C14:0) (PGPP140), EC 3.1.3.27
   Water + Phosphatidylglycerophosphate (ditetradecanoyl, n-C14:0) -> Phosphatidylglycerol (ditetradecanoyl, n-C14:0) + hydrogenphosphate  (cytosol)
   Genes: SEEE4941_RS31385 or SEEE4941_RS40150

18. myristoyl-cardiolipin synthase (CLPNS140), EC 2.7.8.-
   2 Phosphatidylglycerol (ditetradecanoyl, n-C14:0) <-> cardiolipin (tetratetradecanoyl, n-C14:0) + Glycerol  (cytosol)
   Genes: SEEE4941_RS43610 or SEEE4941_RS40290

19. palmitoyl-cardiolipin synthase (CLPNS160), EC 2.7.8.-
   2 Phosphatidylglycerol (dihexadecanoyl, n-C16:0) <-> cardiolipin (tetrahexadecanoyl, n-C16:0) + Glycerol  (cytosol)
   Genes: SEEE4941_RS40290 or SEEE4941_RS43610

20. stearoyl-cardiolipin synthase (CLPNS180), EC 2.7.8.-
   2 Phosphatidylglycerol (dioctadecanoyl, n-C18:0) <-> cardiolipin (tetraoctadecanoyl, n-C18:0) + Glycerol  (cytosol)
   Genes: SEEE4941_RS40290 or SEEE4941_RS43610

21. anteisopentadecanoyl-cardiolipin synthase (CLPNSAI15), EC 2.7.8.-
   2 Phosphatidylglycerol (12-methyl-tetradecanoyl, anteiso-C15) <-> cardiolipin (12-methyl-tetradecanoyl, anteiso-C15) + Glycerol  (cytosol)
   Genes: SEEE4941_RS40290 or SEEE4941_RS43610

22. anteisoheptadecanoyl-cardiolipin synthase (CLPNSAI17), EC 2.7.8.-
   2 Phosphatidylglycerol (14-methyl-hexadecanoyl, anteiso-C17) <-> cardiolipin (14-methyl-hexadecanoyl, anteiso-C17) + Glycerol  (cytosol)
   Genes: SEEE4941_RS40290 or SEEE4941_RS43610

23. isotetradecanoyl-cardiolipin synthase (CLPNSI14), EC 2.7.8.-
   2 Phosphatidylglycerol (12-methyltridecanoyl, iso-C14) <-> cardiolipin (12-methyl-tridecanoyl, iso-C14) + Glycerol  (cytosol)
   Genes: SEEE4941_RS43610 or SEEE4941_RS40290

24. isopentadecanoyl-cardiolipin synthase (CLPNSI15), EC 2.7.8.-
   2 Phosphatidylglycerol (13-methyltetradecanoyl, iso-C15) <-> cardiolipin (13-methyl-tetradecanoyl, iso-C15) + Glycerol  (cytosol)
   Genes: SEEE4941_RS43610 or SEEE4941_RS40290

25. isohexadecanoyl-cardiolipin synthase (CLPNSI16), EC 2.7.8.-
   2 Phosphatidylglycerol (14-methylpentadecanoyl, iso-C16) <-> cardiolipin (14-methyl-pentadecanoyl, iso-C16) + Glycerol  (cytosol)
   Genes: SEEE4941_RS40290 or SEEE4941_RS43610

26. isoheptadecanoyl-cardiolipin synthase (CLPNSI17), EC 2.7.8.-
   2 Phosphatidylglycerol (15-methyl-hexadecanoyl, iso-C17) <-> cardiolipin (15-methyl-hexadecanoyl, iso-C17) + Glycerol  (cytosol)
   Genes: SEEE4941_RS40290 or SEEE4941_RS43610

27. Glycerol dehydrogenase (GLYCDx), EC 1.1.1.6
   Glycerol + Nicotinamide adenine dinucleotide -> glycerone + proton + Nicotinamide adenine dinucleotide - reduced  (cytosol)
   Genes: SEEE4941_RS32235 or SEEE4941_RS41865 or SEEE4941_RS35085

28. Glycerol Kinase (GLYK), EC 2.7.1.30
   ATP + Glycerol -> ADP + Glycerol 3-phosphate + proton  (cytosol)
   Genes: SEEE4941_RS41990

29. glycerol-3-phosphate acyltransferase (C12:0) (G3PAT120), EC 2.3.1.15
   Dodecanoyl-ACP (n-C12:0ACP) + Glycerol 3-phosphate -> 1-acyl-sn-glycerol 3-phosphate(2-) + acyl carrier protein  (cytosol)
   Genes: SEEE4941_RS25965 or (SEEE4941_RS41080 and SEEE4941_RS28175)

30. 1-tetradecanoyl-sn-glycerol 3-phosphate O-acyltransferase (n-C12:0) (AGPAT120), EC 2.3.1.51
   1-acyl-sn-glycerol 3-phosphate(2-) + Dodecanoyl-ACP (n-C12:0ACP) -> acyl carrier protein + 1,2-didodecanoyl-sn-glycerol 3-phosphate  (cytosol)
   Genes: SEEE4941_RS41240

31. CDP-diacylglycerol synthetase (n-C12:0) (DASYN120), EC 2.7.7.41
   CTP + proton + 1,2-didodecanoyl-sn-glycerol 3-phosphate -> CDP-1,2-didodecanoylglycerol + Diphosphate  (cytosol)
   Genes: SEEE4941_RS29740

32. CDP-Diacylglycerol pyrophostatase (n-C12:0) (CDAPPA120), EC 3.6.1.26
   CDP-1,2-didodecanoylglycerol + Water -> CMP + 2 proton + 1,2-didodecanoyl-sn-glycerol 3-phosphate  (cytosol)
   Genes: SEEE4941_RS42095

33. Phosphatidylglycerol synthase (n-C12:0) (PGSA120), EC 2.7.8.5
   CDP-1,2-didodecanoylglycerol + Glycerol 3-phosphate -> CMP + proton + Phosphatidylglycerophosphate (didodecanoyl, n-C12:0)  (cytosol)
   Genes: SEEE4941_RS29460

34. phosphatidylglycerol phosphate phosphatase (n-C14:0) (PGPP120), EC 3.1.3.27
   Water + Phosphatidylglycerophosphate (didodecanoyl, n-C12:0) -> Phosphatidylglycerol (didodecanoyl, n-C12:0) + hydrogenphosphate  (cytosol)
   Genes: SEEE4941_RS31385 or SEEE4941_RS40150

35. Phosphatidylserine syntase (n-C12:0) (PSSA120), EC 2.7.8.8
   CDP-1,2-didodecanoylglycerol + L-serine -> CMP + proton + phosphatidylserine (didodecanoyl, n-C12:0)  (cytosol)
   Genes: SEEE4941_RS24920

36. Phosphatidylserine decarboxylase (n-C12:0) (PSD120), EC 4.1.1.65
   proton + phosphatidylserine (didodecanoyl, n-C12:0) -> Carbon dioxide + phosphatidylethanolamine (didodecanoyl, n-C12:0)  (cytosol)
   Genes: SEEE4941_RS26495

37. Lysophospholipase L1 (2-acylglycerophosphotidate, n-C12:0) (LPLIPAL1A120), EC 3.1.1.5
   1-acyl-sn-glycerol 3-phosphate(2-) + Water -> laurate + Glycerol 3-phosphate + proton  (cytosol)
   Genes: SEEE4941_RS25650

38. glycerol-3-phosphate acyltransferase (C14:0) (G3PAT140), EC 2.3.1.15
   Glycerol 3-phosphate + Myristoyl-ACP (n-C14:0ACP) -> 1-tetradecanoyl-sn-glycerol 3-phosphate + acyl carrier protein  (cytosol)
   Genes: SEEE4941_RS25965 or (SEEE4941_RS41080 and SEEE4941_RS28175)

39. 1-tetradecanoyl-sn-glycerol 3-phosphate O-acyltransferase (n-C14:0) (AGPAT140), EC 2.3.1.51
   1-tetradecanoyl-sn-glycerol 3-phosphate + Myristoyl-ACP (n-C14:0ACP) -> acyl carrier protein + 1,2-ditetradecanoyl-sn-glycerol 3-phosphate  (cytosol)
   Genes: SEEE4941_RS41240

40. Lysophospholipase L1 (2-acylglycerophosphotidate, n-C14:0) (LPLIPAL1A140), EC 3.1.1.5
   1-tetradecanoyl-sn-glycerol 3-phosphate + Water -> Glycerol 3-phosphate + proton + tetradecanoate (n-C14:0)  (cytosol)
   Genes: SEEE4941_RS25650

41. glycerol-3-phosphate acyltransferase (C14:1) (G3PAT141), EC 2.3.1.15
   Glycerol 3-phosphate + cis-tetradec-7-enoyl-[acyl-carrier protein] (n-C14:1) -> 1-tetradec-7-enoyl-sn-glycerol 3-phosphate + acyl carrier protein  (cytosol)
   Genes: SEEE4941_RS25965 or (SEEE4941_RS41080 and SEEE4941_RS28175)

42. 1-tetradec-7-enoyl-sn-glycerol 3-phosphate O-acyltransferase (n-C14:1) (AGPAT141), EC 2.3.1.51
   1-tetradec-7-enoyl-sn-glycerol 3-phosphate + cis-tetradec-7-enoyl-[acyl-carrier protein] (n-C14:1) -> acyl carrier protein + 1,2-ditetradec-7-enoyl-sn-glycerol 3-phosphate  (cytosol)
   Genes: SEEE4941_RS41240

43. CDP-diacylglycerol synthetase (n-C14:1) (DASYN141), EC 2.7.7.41
   CTP + proton + 1,2-ditetradec-7-enoyl-sn-glycerol 3-phosphate -> CDP-1,2-ditetradec-7-enoylglycerol + Diphosphate  (cytosol)
   Genes: SEEE4941_RS29740

44. CDP-Diacylglycerol pyrophostatase (n-C14:1) (CDAPPA141), EC 3.6.1.26
   CDP-1,2-ditetradec-7-enoylglycerol + Water -> CMP + 2 proton + 1,2-ditetradec-7-enoyl-sn-glycerol 3-phosphate  (cytosol)
   Genes: SEEE4941_RS42095

45. Phosphatidylglycerol synthase (n-C14:1) (PGSA141), EC 2.7.8.5
   CDP-1,2-ditetradec-7-enoylglycerol + Glycerol 3-phosphate -> CMP + proton + Phosphatidylglycerophosphate (ditetradec-7-enoyl, n-C14:1)  (cytosol)
   Genes: SEEE4941_RS29460

46. phosphatidylglycerol phosphate phosphatase (n-C14:1) (PGPP141), EC 3.1.3.27
   Water + Phosphatidylglycerophosphate (ditetradec-7-enoyl, n-C14:1) -> Phosphatidylglycerol (ditetradec-7-enoyl, n-C14:1) + hydrogenphosphate  (cytosol)
   Genes: SEEE4941_RS31385 or SEEE4941_RS40150

47. Phosphatidylserine syntase (n-C14:1) (PSSA141), EC 2.7.8.8
   CDP-1,2-ditetradec-7-enoylglycerol + L-serine -> CMP + proton + phosphatidylserine (ditetradec-7-enoyl, n-C14:1)  (cytosol)
   Genes: SEEE4941_RS24920

48. Phosphatidylserine decarboxylase (n-C14:1) (PSD141), EC 4.1.1.65
   proton + phosphatidylserine (ditetradec-7-enoyl, n-C14:1) -> Carbon dioxide + phosphatidylethanolamine (ditetradec-7-enoyl, n-C14:1)  (cytosol)
   Genes: SEEE4941_RS26495

49. Lysophospholipase L1 (2-acylglycerophosphotidate, n-C14:1) (LPLIPAL1A141), EC 3.1.1.5
   1-tetradec-7-enoyl-sn-glycerol 3-phosphate + Water -> Glycerol 3-phosphate + proton + tetradecenoate (n-C14:1)  (cytosol)
   Genes: SEEE4941_RS25650

50. glycerol-3-phosphate acyltransferase (C16:0) (G3PAT160), EC 2.3.1.15
   Glycerol 3-phosphate + Palmitoyl-ACP (n-C16:0ACP) -> 1-hexadecanoyl-sn-glycerol 3-phosphate + acyl carrier protein  (cytosol)
   Genes: SEEE4941_RS25965 or (SEEE4941_RS41080 and SEEE4941_RS28175)

51. palmitoyl-1-acylglycerol-3-phosphate O-acyltransferase (ACOAAGPAT160), EC 2.3.1.51
   1-hexadecanoyl-sn-glycerol 3-phosphate + Palmitoyl-CoA (n-C16:0CoA) -> Coenzyme A + 1,2-dihexadecanoyl-sn-glycerol 3-phosphate  (cytosol)
   Genes: SEEE4941_RS41240

52. CDP-diacylglycerol synthetase (n-C16:0) (DASYN160), EC 2.7.7.41
   CTP + proton + 1,2-dihexadecanoyl-sn-glycerol 3-phosphate -> CDP-1,2-dihexadecanoylglycerol + Diphosphate  (cytosol)
   Genes: SEEE4941_RS29740

53. CDP-Diacylglycerol pyrophostatase (n-C16:0) (CDAPPA160), EC 3.6.1.26
   CDP-1,2-dihexadecanoylglycerol + Water -> CMP + 2 proton + 1,2-dihexadecanoyl-sn-glycerol 3-phosphate  (cytosol)
   Genes: SEEE4941_RS42095

54. Phosphatidylglycerol synthase (n-C16:0) (PGSA160), EC 2.7.8.5
   CDP-1,2-dihexadecanoylglycerol + Glycerol 3-phosphate -> CMP + proton + Phosphatidylglycerophosphate (dihexadecanoyl, n-C16:0)  (cytosol)
   Genes: SEEE4941_RS29460

55. phosphatidylglycerol phosphate phosphatase (n-C16:0) (PGPP160), EC 3.1.3.27
   Water + Phosphatidylglycerophosphate (dihexadecanoyl, n-C16:0) -> Phosphatidylglycerol (dihexadecanoyl, n-C16:0) + hydrogenphosphate  (cytosol)
   Genes: SEEE4941_RS31385 or SEEE4941_RS40150

56. Phosphatidylserine syntase (n-C16:0) (PSSA160), EC 2.7.8.8
   CDP-1,2-dihexadecanoylglycerol + L-serine -> CMP + proton + phosphatidylserine (dihexadecanoyl, n-C16:0)  (cytosol)
   Genes: SEEE4941_RS24920

57. Phosphatidylserine decarboxylase (n-C16:0) (PSD160), EC 4.1.1.65
   proton + phosphatidylserine (dihexadecanoyl, n-C16:0) -> Carbon dioxide + phosphatidylethanolamine (dihexadecanoyl, n-C16:0)  (cytosol)
   Genes: SEEE4941_RS26495

58. 1-hexadecanoyl-sn-glycerol 3-phosphate O-acyltransferase (n-C16:0) (AGPAT160), EC 2.3.1.51
   1-hexadecanoyl-sn-glycerol 3-phosphate + Palmitoyl-ACP (n-C16:0ACP) -> acyl carrier protein + 1,2-dihexadecanoyl-sn-glycerol 3-phosphate  (cytosol)
   Genes: SEEE4941_RS41240

59. Lysophospholipase L1 (2-acylglycerophosphotidate, n-C16:0) (LPLIPAL1A160), EC 3.1.1.5
   1-hexadecanoyl-sn-glycerol 3-phosphate + Water -> Glycerol 3-phosphate + proton + Hexadecanoate (n-C16:0)  (cytosol)
   Genes: SEEE4941_RS25650

60. glycerol-3-phosphate acyltransferase (C16:1) (G3PAT161), EC 2.3.1.15
   Glycerol 3-phosphate + cis-hexadec-9-enoyl-[acyl-carrier protein] (n-C16:1) -> 1-hexadec-9-enoyl-sn-glycerol 3-phosphate + acyl carrier protein  (cytosol)
   Genes: SEEE4941_RS25965 or (SEEE4941_RS28175 and SEEE4941_RS41080)

61. 1-hexadec-7-enoyl-sn-glycerol 3-phosphate O-acyltransferase (n-C16:1) (AGPAT161), EC 2.3.1.51
   1-hexadec-9-enoyl-sn-glycerol 3-phosphate + cis-hexadec-9-enoyl-[acyl-carrier protein] (n-C16:1) -> acyl carrier protein + 1,2-dihexadec-9-enoyl-sn-glycerol 3-phosphate  (cytosol)
   Genes: SEEE4941_RS41240

62. CDP-diacylglycerol synthetase (n-C16:1) (DASYN161), EC 2.7.7.41
   CTP + proton + 1,2-dihexadec-9-enoyl-sn-glycerol 3-phosphate -> CDP-1,2-dihexadec-9-enoylglycerol + Diphosphate  (cytosol)
   Genes: SEEE4941_RS29740

63. CDP-Diacylglycerol pyrophostatase (n-C16:1) (CDAPPA161), EC 3.6.1.26
   CDP-1,2-dihexadec-9-enoylglycerol + Water -> CMP + 2 proton + 1,2-dihexadec-9-enoyl-sn-glycerol 3-phosphate  (cytosol)
   Genes: SEEE4941_RS42095

64. Phosphatidylglycerol synthase (n-C16:1) (PGSA161), EC 2.7.8.5
   CDP-1,2-dihexadec-9-enoylglycerol + Glycerol 3-phosphate -> CMP + proton + Phosphatidylglycerophosphate (dihexadec-9-enoyl, n-C16:1)  (cytosol)
   Genes: SEEE4941_RS29460

65. phosphatidylglycerol phosphate phosphatase (n-C16:1) (PGPP161), EC 3.1.3.27
   Water + Phosphatidylglycerophosphate (dihexadec-9-enoyl, n-C16:1) -> Phosphatidylglycerol (dihexadec-9-enoyl, n-C16:1) + hydrogenphosphate  (cytosol)
   Genes: SEEE4941_RS31385 or SEEE4941_RS40150

66. Phosphatidylserine syntase (n-C16:1) (PSSA161), EC 2.7.8.8
   CDP-1,2-dihexadec-9-enoylglycerol + L-serine -> CMP + proton + phosphatidylserine (dihexadec-9-enoyl, n-C16:1)  (cytosol)
   Genes: SEEE4941_RS24920

67. Phosphatidylserine decarboxylase (n-C16:1) (PSD161), EC 4.1.1.65
   proton + phosphatidylserine (dihexadec-9-enoyl, n-C16:1) -> Carbon dioxide + phosphatidylethanolamine (dihexadec-9enoyl, n-C16:1)  (cytosol)
   Genes: SEEE4941_RS26495

68. Lysophospholipase L1 (2-acylglycerophosphotidate, n-C16:1) (LPLIPAL1A161), EC 3.1.1.5
   1-hexadec-9-enoyl-sn-glycerol 3-phosphate + Water -> Glycerol 3-phosphate + proton + Hexadecenoate (n-C16:1)  (cytosol)
   Genes: SEEE4941_RS25650

69. glycerol-3-phosphate acyltransferase (C18:0) (G3PAT180), EC 2.3.1.15
   Glycerol 3-phosphate + Octadecanoyl-ACP (n-C18:0ACP) -> 1-octadecanoyl-sn-glycerol 3-phosphate + acyl carrier protein  (cytosol)
   Genes: SEEE4941_RS25965 or (SEEE4941_RS28175 and SEEE4941_RS41080)

70. stearoyl-1-acylglycerol-3-phosphate O-acyltransferase (ACOAAGPAT180), EC 2.3.1.51
   1-octadecanoyl-sn-glycerol 3-phosphate + Stearoyl-CoA (n-C18:0CoA) -> Coenzyme A + 1,2-dioctadecanoyl-sn-glycerol 3-phosphate  (cytosol)
   Genes: SEEE4941_RS41240

71. CDP-diacylglycerol synthetase (n-C18:0) (DASYN180), EC 2.7.7.41
   CTP + proton + 1,2-dioctadecanoyl-sn-glycerol 3-phosphate -> CDP-1,2-dioctadecanoylglycerol + Diphosphate  (cytosol)
   Genes: SEEE4941_RS29740

72. CDP-Diacylglycerol pyrophostatase (n-C18:0) (CDAPPA180), EC 3.6.1.26
   CDP-1,2-dioctadecanoylglycerol + Water -> CMP + 2 proton + 1,2-dioctadecanoyl-sn-glycerol 3-phosphate  (cytosol)
   Genes: SEEE4941_RS42095

73. Phosphatidylglycerol synthase (n-C18:0) (PGSA180), EC 2.7.8.5
   CDP-1,2-dioctadecanoylglycerol + Glycerol 3-phosphate -> CMP + proton + Phosphatidylglycerophosphate (dioctadecanoyl, n-C18:0)  (cytosol)
   Genes: SEEE4941_RS29460

74. phosphatidylglycerol phosphate phosphatase (n-C18:0) (PGPP180), EC 3.1.3.27
   Water + Phosphatidylglycerophosphate (dioctadecanoyl, n-C18:0) -> Phosphatidylglycerol (dioctadecanoyl, n-C18:0) + hydrogenphosphate  (cytosol)
   Genes: SEEE4941_RS31385 or SEEE4941_RS40150

75. Phosphatidylserine syntase (n-C18:0) (PSSA180), EC 2.7.8.8
   CDP-1,2-dioctadecanoylglycerol + L-serine -> CMP + proton + phosphatidylserine (dioctadecanoyl, n-C18:0)  (cytosol)
   Genes: SEEE4941_RS24920

76. Phosphatidylserine decarboxylase (n-C18:0) (PSD180), EC 4.1.1.65
   proton + phosphatidylserine (dioctadecanoyl, n-C18:0) -> Carbon dioxide + phosphatidylethanolamine (dioctadecanoyl, n-C18:0)  (cytosol)
   Genes: SEEE4941_RS26495

77. 1-octadecanoyl-sn-glycerol 3-phosphate O-acyltransferase (n-C18:0) (AGPAT180), EC 2.3.1.51
   1-octadecanoyl-sn-glycerol 3-phosphate + Octadecanoyl-ACP (n-C18:0ACP) -> acyl carrier protein + 1,2-dioctadecanoyl-sn-glycerol 3-phosphate  (cytosol)
   Genes: SEEE4941_RS41240

78. Lysophospholipase L1 (2-acylglycerophosphotidate, n-C18:0) (LPLIPAL1A180), EC 3.1.1.5
   1-octadecanoyl-sn-glycerol 3-phosphate + Water -> Glycerol 3-phosphate + proton + octadecanoate (n-C18:0)  (cytosol)
   Genes: SEEE4941_RS25650

79. glycerol-3-phosphate acyltransferase (C18:1) (G3PAT181), EC 2.3.1.15
   Glycerol 3-phosphate + cis-octadec-11-enoyl-[acyl-carrier protein] (n-C18:1) -> 1-octadec-11-enoyl-sn-glycerol 3-phosphate + acyl carrier protein  (cytosol)
   Genes: SEEE4941_RS25965 or (SEEE4941_RS28175 and SEEE4941_RS41080)

80. 1-octadec-7-enoyl-sn-glycerol 3-phosphate O-acyltransferase (n-C18:1) (AGPAT181), EC 2.3.1.51
   1-octadec-11-enoyl-sn-glycerol 3-phosphate + cis-octadec-11-enoyl-[acyl-carrier protein] (n-C18:1) -> acyl carrier protein + 1,2-dioctadec-11-enoyl-sn-glycerol 3-phosphate  (cytosol)
   Genes: SEEE4941_RS41240

81. CDP-diacylglycerol synthetase (n-C18:1) (DASYN181), EC 2.7.7.41
   CTP + proton + 1,2-dioctadec-11-enoyl-sn-glycerol 3-phosphate -> CDP-1,2-dioctadec-11-enoylglycerol + Diphosphate  (cytosol)
   Genes: SEEE4941_RS29740

82. CDP-Diacylglycerol pyrophostatase (n-C18:1) (CDAPPA181), EC 3.6.1.26
   CDP-1,2-dioctadec-11-enoylglycerol + Water -> CMP + 2 proton + 1,2-dioctadec-11-enoyl-sn-glycerol 3-phosphate  (cytosol)
   Genes: SEEE4941_RS42095

83. Phosphatidylglycerol synthase (n-C18:1) (PGSA181), EC 2.7.8.5
   CDP-1,2-dioctadec-11-enoylglycerol + Glycerol 3-phosphate -> CMP + proton + Phosphatidylglycerophosphate (dioctadec-11-enoyl, n-C18:1)  (cytosol)
   Genes: SEEE4941_RS29460

84. phosphatidylglycerol phosphate phosphatase (n-C18:1) (PGPP181), EC 3.1.3.27
   Water + Phosphatidylglycerophosphate (dioctadec-11-enoyl, n-C18:1) -> Phosphatidylglycerol (dioctadec-11-enoyl, n-C18:1) + hydrogenphosphate  (cytosol)
   Genes: SEEE4941_RS31385 or SEEE4941_RS40150

85. Phosphatidylserine syntase (n-C18:1) (PSSA181), EC 2.7.8.8
   CDP-1,2-dioctadec-11-enoylglycerol + L-serine -> CMP + proton + phosphatidylserine (dioctadec-11-enoyl, n-C18:1)  (cytosol)
   Genes: SEEE4941_RS24920

86. Phosphatidylserine decarboxylase (n-C18:1) (PSD181), EC 4.1.1.65
   proton + phosphatidylserine (dioctadec-11-enoyl, n-C18:1) -> Carbon dioxide + phosphatidylethanolamine (dioctadec-11-enoyl, n-C18:1)  (cytosol)
   Genes: SEEE4941_RS26495

87. Lysophospholipase L1 (2-acylglycerophosphotidate, n-C18:1) (LPLIPAL1A181), EC 3.1.1.5
   1-octadec-11-enoyl-sn-glycerol 3-phosphate + Water -> Glycerol 3-phosphate + proton + octadecenoate (n-C18:1)  (cytosol)
   Genes: SEEE4941_RS25650

88. anteisopentadecanoyl-glycerol-3-phosphate O-acyltransferase (G3PATAI15), EC 2.3.1.15
   fa4coa,Anteiso-C15:0 CoA Anteisopentadecanoyl-CoA + Glycerol 3-phosphate + proton -> 1-anteisopentadecanoyl-sn-glycerol 3-phosphate (12-methyl-tetradecanoyl, anteiso-C15) + Coenzyme A  (cytosol)
   Genes: SEEE4941_RS25965 or (SEEE4941_RS28175 and SEEE4941_RS41080)

89. anteisopentadecanoyl-1-acylglycerol-3-phosphate O-acyltransferase (ACOAAGPATAI15), EC 2.3.1.51
   1-anteisopentadecanoyl-sn-glycerol 3-phosphate (12-methyl-tetradecanoyl, anteiso-C15) + fa4coa,Anteiso-C15:0 CoA Anteisopentadecanoyl-CoA -> Coenzyme A + proton + 1,2-dianteisopentadecanoyl-sn-glycerol 3-phosphate (12-methyl-tetradecanoyl, anteiso-C15)  (cytosol)
   Genes: SEEE4941_RS41240

90. anteisopentadecanoyl-phosphatidate cytidylyltransferase (DASYNAI15), EC 2.7.7.41
   CTP + proton + 1,2-dianteisopentadecanoyl-sn-glycerol 3-phosphate (12-methyl-tetradecanoyl, anteiso-C15) -> CDP-1,2-dianteisopentadecanoylglycerol (12-methyl-tetradecanoyl, anteiso-C15) + Diphosphate  (cytosol)
   Genes: SEEE4941_RS29740

91. anteisopentadecanoyl-CDPdiacylglycerolsn-glycerol-3-phosphate 3-phosphatidyltransferase (PGSAAI15), EC 2.7.8.5
   CDP-1,2-dianteisopentadecanoylglycerol (12-methyl-tetradecanoyl, anteiso-C15) + Glycerol 3-phosphate -> CMP + proton + Phosphatidylglycerophosphate (12-methyl-tetradecanoyl, anteiso-C15)  (cytosol)
   Genes: SEEE4941_RS29460

92. anteisopentadecanoyl-Phosphatidylglycerophosphate phosphohydrolase (PGPPAI15), EC 3.1.3.27
   Water + Phosphatidylglycerophosphate (12-methyl-tetradecanoyl, anteiso-C15) -> Phosphatidylglycerol (12-methyl-tetradecanoyl, anteiso-C15) + hydrogenphosphate  (cytosol)
   Genes: SEEE4941_RS31385 or SEEE4941_RS40150

93. anteisopentadecanoyl-CDPdiacylglycerol-serine O-phosphatidyltransferase (PSSAAI15), EC 2.7.8.8
   CDP-1,2-dianteisopentadecanoylglycerol (12-methyl-tetradecanoyl, anteiso-C15) + L-serine -> CMP + proton + Phosphatidylserine (12-methyl-tetradecanoyl, anteiso-C15)  (cytosol)
   Genes: SEEE4941_RS24920

94. anteisopentadecanoyl-phosphatidylserine decarboxylase (PSDAI15), EC 4.1.1.65
   proton + Phosphatidylserine (12-methyl-tetradecanoyl, anteiso-C15) -> Carbon dioxide + Phosphatidylethanolamine (12-methyl-tetradecanoyl, anteiso-C15)  (cytosol)
   Genes: SEEE4941_RS26495

95. anteisoheptadecanoyl-glycerol-3-phosphate O-acyltransferase (G3PATAI17), EC 2.3.1.15
   fa12coa,Anteiso-C17:0 CoA Anteisoheptadecanoyl-CoA + Glycerol 3-phosphate -> 1-anteisoheptadecanoyl-sn-glycerol 3-phosphate (14-methyl-hexadecanoyl, anteiso-C17) + Coenzyme A  (cytosol)
   Genes: SEEE4941_RS25965 or (SEEE4941_RS28175 and SEEE4941_RS41080)

96. anteisoheptadecanoyl-1-acylglycerol-3-phosphate O-acyltransferase (ACOAAGPATAI17), EC 2.3.1.51
   1-anteisoheptadecanoyl-sn-glycerol 3-phosphate (14-methyl-hexadecanoyl, anteiso-C17) + fa12coa,Anteiso-C17:0 CoA Anteisoheptadecanoyl-CoA -> Coenzyme A + 1,2-dianteisoheptadecanoyl-sn-glycerol 3-phosphate (14-methyl-hexadecanoyl, anteiso-C17)  (cytosol)
   Genes: SEEE4941_RS41240

97. anteisoheptadecanoyl-phosphatidate cytidylyltransferase (DASYNAI17), EC 2.7.7.41
   CTP + proton + 1,2-dianteisoheptadecanoyl-sn-glycerol 3-phosphate (14-methyl-hexadecanoyl, anteiso-C17) -> CDP-1,2-dianteisoheptadecanoylglycerol (14-methyl-hexadecanoyl, anteiso-C17) + Diphosphate  (cytosol)
   Genes: SEEE4941_RS29740

98. anteisoheptadecanoyl-CDPdiacylglycerolsn-glycerol-3-phosphate 3-phosphatidyltransferase (PGSAAI17), EC 2.7.8.5
   CDP-1,2-dianteisoheptadecanoylglycerol (14-methyl-hexadecanoyl, anteiso-C17) + Glycerol 3-phosphate -> CMP + proton + Phosphatidylglycerophosphate (14-methyl-hexadecanoyl, anteiso-C17)  (cytosol)
   Genes: SEEE4941_RS29460